A KEGG organism pathway
Organism: Bacillus nitratireducens (Prokaryotes > Bacteria > Bacilli > Bacillus) (part 4 of 8)
Projected from a reference pathway through KEGG orthologs, so not all of it need apply to this organism.

## Reaction sequence 48
4. (S)-1-Pyrroline-5-carboxylate <=> L-Proline. Reaction R01251 (GSN03_01035, proC, proI), as in step 3 of reaction sequence 45.

## Reaction sequence 49
1. Pyruvate + Thiamin diphosphate => 2-(alpha-Hydroxyethyl)thiamine diphosphate. Pyruvate + Thiamin diphosphate <=> 2-(alpha-Hydroxyethyl)thiamine diphosphate + CO2 (R00014, EC 1.2.4.1, 2.2.1.6). Catalysed by pyruvate dehydrogenase E1 component subunit alpha: pdhA (GSN03_18795); pyruvate dehydrogenase E1 component subunit beta: pdhB (GSN03_18790); acetolactate synthase I/II/III large subunit: alsS, ilvB; acetolactate synthase I/III small subunit: ilvN, GSN03_08990.
2. 2-(alpha-Hydroxyethyl)thiamine diphosphate + Enzyme N6-(lipoyl)lysine <=> [Dihydrolipoyllysine-residue acetyltransferase] S-acetyldihydrolipoyllysine + Thiamin diphosphate (R03270, EC 1.2.4.1). Catalysed by pyruvate dehydrogenase E1 component subunit alpha: pdhA; pyruvate dehydrogenase E1 component subunit beta: pdhB.
3. [Dihydrolipoyllysine-residue acetyltransferase] S-acetyldihydrolipoyllysine => Acetyl-CoA + Enzyme N6-(dihydrolipoyl)lysine. Acetyl-CoA + Enzyme N6-(dihydrolipoyl)lysine <=> CoA + [Dihydrolipoyllysine-residue acetyltransferase] S-acetyldihydrolipoyllysine (R02569, EC 2.3.1.12). Catalysed by pyruvate dehydrogenase E2 component (dihydrolipoyllysine-residue acetyltransferase): pdhC (GSN03_18785).
- Alternative to steps 1-3: Pyruvate <=> Acetyl-CoA. Pyruvate + CoA + NAD+ <=> Acetyl-CoA + CO2 + NADH + H+ (R00209, EC 1.2.1.104). Catalysed by pyruvate dehydrogenase E1 component subunit alpha: pdhA; pyruvate dehydrogenase E1 component subunit beta: pdhB; dihydrolipoyl dehydrogenase: lpdA; pyruvate dehydrogenase E2 component (dihydrolipoyllysine-residue acetyltransferase): pdhC. Alternatively: 2 Reduced ferredoxin + Acetyl-CoA + CO2 + 2 H+ <=> 2 Oxidized ferredoxin + Pyruvate + CoA (R01196, EC 1.2.7.11). Catalysed by 2-oxoglutarate/2-oxoacid ferredoxin oxidoreductase subunit alpha: GSN03_17810; 2-oxoglutarate/2-oxoacid ferredoxin oxidoreductase subunit beta: GSN03_17805.
4. Enzyme N6-(dihydrolipoyl)lysine <=> Enzyme N6-(lipoyl)lysine. Reaction R07618 (lpdA), as in step 6 of reaction sequence 2.

## Reaction sequence 50
1. Phosphatidate <=> CDP-diacylglycerol. CTP + Phosphatidate <=> Diphosphate + CDP-diacylglycerol (R01799, EC 2.7.7.41). Catalysed by phosphatidate cytidylyltransferase: cdsA (GSN03_18040).
2. CDP-diacylglycerol <=> Phosphatidylserine. CDP-diacylglycerol + L-Serine <=> CMP + Phosphatidylserine (R01800, EC 2.7.8.8). Catalysed by CDP-diacylglycerol---serine O-phosphatidyltransferase: pssA (GSN03_05120), pssA (GSN03_07190), pssA (GSN03_12735).
3. Phosphatidylserine <=> Phosphatidylethanolamine. Phosphatidylserine <=> Phosphatidylethanolamine + CO2 (R02055, EC 4.1.1.65). Catalysed by phosphatidylserine decarboxylase: GSN03_20660.

## Reaction sequence 51
1. Carbamoyl phosphate + L-Ornithine <=> L-Citrulline. Carbamoyl phosphate + L-Ornithine <=> Orthophosphate + L-Citrulline (R01398, EC 2.1.3.3). Catalysed by ornithine carbamoyltransferase: argF (GSN03_02015), argF (GSN03_19600).
2. L-Citrulline + L-Aspartate <=> N-(L-Arginino)succinate. ATP + L-Citrulline + L-Aspartate <=> AMP + Diphosphate + N-(L-Arginino)succinate (R01954, EC 6.3.4.5). Catalysed by argininosuccinate synthase: argG (GSN03_22010).
3. N-(L-Arginino)succinate <=> L-Arginine + Fumarate. N-(L-Arginino)succinate <=> Fumarate + L-Arginine (R01086, EC 4.3.2.1). Catalysed by argininosuccinate lyase: argH (GSN03_16780), argH (GSN03_22005).

## Reaction sequence 52
1. Octanoyl-[acp] <=> [Glycine cleavage system H]-N6-octanoyl-L-lysine. Octanoyl-[acp] + Glycine cleavage system H <=> [Glycine cleavage system H]-N6-octanoyl-L-lysine + Acyl-carrier protein (R12428, EC 2.3.1.181). Catalysed by lipoyl(octanoyl) transferase: GSN03_20025.
2. [Glycine cleavage system H]-N6-octanoyl-L-lysine <=> Dihydrolipoylprotein. [Glycine cleavage system H]-N6-octanoyl-L-lysine + [Fe-S] cluster scaffold protein carrying a [4Fe-4S]2+ cluster + 2 S-Adenosyl-L-methionine + 2 Reduced [2Fe-2S] ferredoxin + 8 H+ <=> Dihydrolipoylprotein + [Fe-S] cluster scaffold protein + 2 Hydrogen sulfide + 4 Fe2+ + 2 L-Methionine + 2 5'-Deoxyadenosine + 2 Oxidized [2Fe-2S] ferredoxin (R12424, EC 2.8.1.8). Catalysed by lipoyl synthase: lipA (GSN03_23780).
3. Dihydrolipoylprotein <=> Enzyme N6-(dihydrolipoyl)lysine. Dihydrolipoylprotein + Lipoyl-carrier protein E2 <=> Glycine cleavage system H + Enzyme N6-(dihydrolipoyl)lysine (R12432, EC 2.3.1.204). Catalysed by lipoyl-[GcvH]:protein N-lipoyltransferase: GSN03_25800.

## Reaction sequence 53
1. L-Serine <=> O-Acetyl-L-serine. L-Serine + Acetyl-CoA <=> O-Acetyl-L-serine + CoA (R00586, EC 2.3.1.30). Catalysed by serine O-acetyltransferase: cysE (GSN03_00500).
2. O-Acetyl-L-serine + Hydrogen sulfide <=> L-Cysteine. O-Acetyl-L-serine + Hydrogen sulfide <=> L-Cysteine + Acetate (R00897, EC 2.5.1.47). Catalysed by cysteine synthase: cysK (GSN03_00385), cysK (GSN03_08915).

## Reaction sequence 54 (genes listed for only part of it)
1. Putrescine <=> N-Acetylputrescine. Reaction R01156. No gene is listed for this step.
2. N-Acetylputrescine <=> N4-Acetylaminobutanal. N-Acetylputrescine + H2O + Oxygen <=> N4-Acetylaminobutanal + Ammonia + Hydrogen peroxide (R04025, EC 1.4.3.4). Catalysed by monoamine oxidase: GSN03_09425, GSN03_09860.
3. N4-Acetylaminobutanal <=> 4-Acetamidobutanoate. N4-Acetylaminobutanal + NAD+ + H2O <=> 4-Acetamidobutanoate + NADH + H+ (R05050, EC 1.2.1.3). Catalysed by aldehyde dehydrogenase (NAD+): GSN03_06520, GSN03_13660, dhaS (GSN03_16805), GSN03_27000.
4. 4-Acetamidobutanoate <=> 4-Aminobutanoate. Reaction R01987. No gene is listed for this step.

## Reaction sequence 55
1. Acetyl-CoA <=> Acetyl phosphate. Acetyl-CoA + Orthophosphate <=> CoA + Acetyl phosphate (R00230, EC 2.3.1.8). Catalysed by phosphate acetyltransferase: pta (GSN03_25805).
2. Acetyl phosphate <=> Acetate. ATP + Acetate <=> ADP + Acetyl phosphate (R00315, EC 2.7.2.1). Catalysed by acetate kinase: ackA (GSN03_22045).

## Reaction sequence 56
1. UDP-glucose <=> UDP-glucuronate. UDP-glucose + H2O + 2 NAD+ <=> UDP-glucuronate + 2 NADH + 2 H+ (R00286, EC 1.1.1.22). Catalysed by UDPglucose 6-dehydrogenase: GSN03_24715, GSN03_25050.
2. UDP-glucuronate <=> UDP-D-galacturonate (R01385, EC 5.1.3.6). Catalysed by UDP-glucuronate 4-epimerase: GSN03_25045, GSN03_27595.

## Reaction sequence 57
1. UDP-N-acetyl-alpha-D-glucosamine <=> UDP-2-acetamido-4-dehydro-2,6-dideoxyglucose. UDP-N-acetyl-alpha-D-glucosamine <=> UDP-2-acetamido-4-dehydro-2,6-dideoxyglucose + H2O (R10266, EC 4.2.1.135). Catalysed by UDP-N-acetylglucosamine 4,6-dehydratase: GSN03_25105, GSN03_25265.
2. UDP-2-acetamido-4-dehydro-2,6-dideoxyglucose <=> UDP-2-acetamido-2,6-dideoxy-alpha-D-glucose. UDP-2-acetamido-4-dehydro-2,6-dideoxyglucose + NADPH + H+ <=> UDP-2-acetamido-2,6-dideoxy-alpha-D-glucose + NADP+ (R12556, EC 1.1.1.-). Catalysed by UDP-4-keto-6-deoxy-GlcNAc-4-reductase: GSN03_17665.

## Reaction sequence 58
1. UDP-N-acetyl-alpha-D-glucosamine <=> UDP-N-acetyl-2-amino-2-deoxy-D-glucuronate. UDP-N-acetyl-alpha-D-glucosamine + 2 NAD+ + H2O <=> UDP-N-acetyl-2-amino-2-deoxy-D-glucuronate + 2 NADH + 2 H+ (R00421, EC 1.1.1.136). Catalysed by UDP-N-acetyl-D-glucosamine dehydrogenase: GSN03_02665.
2. UDP-N-acetyl-2-amino-2-deoxy-D-glucuronate <=> UDP-N-acetyl-alpha-D-xylosamine. UDP-N-acetyl-2-amino-2-deoxy-D-glucuronate <=> UDP-N-acetyl-alpha-D-xylosamine + CO2 (R13350, EC 4.1.1.128). Catalysed by UDP-N-acetyl-alpha-D-glucosaminuronate decarboxylase: GSN03_02670.

## Reaction sequence 59 (genes listed for only part of it)
1. Palmitoyl-CoA <=> trans-Hexadec-2-enoyl-CoA. Reaction R01279. No gene is listed for this step.
2. trans-Hexadec-2-enoyl-CoA <=> (S)-3-Hydroxyhexadecanoyl-CoA. (S)-3-Hydroxyhexadecanoyl-CoA <=> trans-Hexadec-2-enoyl-CoA + H2O (R04738, EC 4.2.1.17). Catalysed by enoyl-CoA hydratase: GSN03_21490.
3. (S)-3-Hydroxyhexadecanoyl-CoA <=> 3-Oxopalmitoyl-CoA. (S)-3-Hydroxyhexadecanoyl-CoA + NAD+ <=> 3-Oxopalmitoyl-CoA + NADH + H+ (R04737, EC 1.1.1.35). Catalysed by 3-hydroxyacyl-CoA dehydrogenase: GSN03_23945.
4. 3-Oxopalmitoyl-CoA <=> Tetradecanoyl-CoA + Acetyl-CoA. Tetradecanoyl-CoA + Acetyl-CoA <=> CoA + 3-Oxopalmitoyl-CoA (R03991, EC 2.3.1.16). Catalysed by acetyl-CoA acyltransferase: GSN03_23940.
5. Tetradecanoyl-CoA <=> trans-Tetradec-2-enoyl-CoA. Reaction R03990. No gene is listed for this step.
6. trans-Tetradec-2-enoyl-CoA <=> (S)-3-Hydroxytetradecanoyl-CoA. (S)-3-Hydroxytetradecanoyl-CoA <=> trans-Tetradec-2-enoyl-CoA + H2O (R04740, EC 4.2.1.17). Catalysed by enoyl-CoA hydratase: GSN03_21490.
7. (S)-3-Hydroxytetradecanoyl-CoA <=> 3-Oxotetradecanoyl-CoA. (S)-3-Hydroxytetradecanoyl-CoA + NAD+ <=> 3-Oxotetradecanoyl-CoA + NADH (R04739, EC 1.1.1.35). Catalysed by 3-hydroxyacyl-CoA dehydrogenase: GSN03_23945.
8. 3-Oxotetradecanoyl-CoA <=> Lauroyl-CoA + Acetyl-CoA. Lauroyl-CoA + Acetyl-CoA <=> CoA + 3-Oxotetradecanoyl-CoA (R03858, EC 2.3.1.16). Catalysed by acetyl-CoA acyltransferase: GSN03_23940.
9. Lauroyl-CoA <=> 2-trans-Dodecenoyl-CoA. Reaction R03857. No gene is listed for this step.
10. 2-trans-Dodecenoyl-CoA <=> (S)-3-Hydroxydodecanoyl-CoA. (S)-3-Hydroxydodecanoyl-CoA <=> 2-trans-Dodecenoyl-CoA + H2O (R04170, EC 4.2.1.17). Catalysed by enoyl-CoA hydratase: GSN03_21490.
11. (S)-3-Hydroxydodecanoyl-CoA <=> 3-Oxododecanoyl-CoA. (S)-3-Hydroxydodecanoyl-CoA + NAD+ <=> 3-Oxododecanoyl-CoA + NADH + H+ (R04741, EC 1.1.1.35). Catalysed by 3-hydroxyacyl-CoA dehydrogenase: GSN03_23945.
12. 3-Oxododecanoyl-CoA <=> Decanoyl-CoA + Acetyl-CoA. Decanoyl-CoA + Acetyl-CoA <=> CoA + 3-Oxododecanoyl-CoA (R04742, EC 2.3.1.16). Catalysed by acetyl-CoA acyltransferase: GSN03_23940.
13. Decanoyl-CoA <=> trans-Dec-2-enoyl-CoA. Reaction R04754. No gene is listed for this step.
14. trans-Dec-2-enoyl-CoA <=> (S)-Hydroxydecanoyl-CoA. (S)-Hydroxydecanoyl-CoA <=> trans-Dec-2-enoyl-CoA + H2O (R04744, EC 4.2.1.17). Catalysed by enoyl-CoA hydratase: GSN03_21490.
15. (S)-Hydroxydecanoyl-CoA <=> 3-Oxodecanoyl-CoA. (S)-Hydroxydecanoyl-CoA + NAD+ <=> 3-Oxodecanoyl-CoA + NADH + H+ (R04743, EC 1.1.1.35). Catalysed by 3-hydroxyacyl-CoA dehydrogenase: GSN03_23945.
16. 3-Oxodecanoyl-CoA <=> Octanoyl-CoA + Acetyl-CoA. Octanoyl-CoA + Acetyl-CoA <=> CoA + 3-Oxodecanoyl-CoA (R03778, EC 2.3.1.16). Catalysed by acetyl-CoA acyltransferase: GSN03_23940.
17. Octanoyl-CoA <=> trans-Oct-2-enoyl-CoA. Reaction R03777. No gene is listed for this step.
18. trans-Oct-2-enoyl-CoA <=> (S)-3-Hydroxyoctanoyl-CoA. (S)-3-Hydroxyoctanoyl-CoA <=> trans-Oct-2-enoyl-CoA + H2O (R04746, EC 4.2.1.17). Catalysed by enoyl-CoA hydratase: GSN03_21490.
19. (S)-3-Hydroxyoctanoyl-CoA <=> 3-Oxooctanoyl-CoA. (S)-3-Hydroxyoctanoyl-CoA + NAD+ <=> 3-Oxooctanoyl-CoA + NADH + H+ (R04745, EC 1.1.1.35). Catalysed by 3-hydroxyacyl-CoA dehydrogenase: GSN03_23945.
20. 3-Oxooctanoyl-CoA <=> Hexanoyl-CoA + Acetyl-CoA. Hexanoyl-CoA + Acetyl-CoA <=> CoA + 3-Oxooctanoyl-CoA (R04747, EC 2.3.1.16). Catalysed by acetyl-CoA acyltransferase: GSN03_23940.
21. Hexanoyl-CoA <=> trans-Hex-2-enoyl-CoA. Hexanoyl-CoA + FAD <=> trans-Hex-2-enoyl-CoA + FADH2 (R04751, EC 1.3.8.1). Catalysed by butyryl-CoA dehydrogenase: acdA (GSN03_25605).
22. trans-Hex-2-enoyl-CoA <=> (S)-Hydroxyhexanoyl-CoA. Reaction R04749. No gene is listed for this step.
23. (S)-Hydroxyhexanoyl-CoA <=> 3-Oxohexanoyl-CoA. (S)-Hydroxyhexanoyl-CoA + NAD+ <=> 3-Oxohexanoyl-CoA + NADH + H+ (R04748, EC 1.1.1.35). Catalysed by 3-hydroxyacyl-CoA dehydrogenase: GSN03_23945.
24. 3-Oxohexanoyl-CoA <=> Butanoyl-CoA + Acetyl-CoA. Acetyl-CoA + Butanoyl-CoA <=> CoA + 3-Oxohexanoyl-CoA (R01177, EC 2.3.1.16, 2.3.1.9). Catalysed by acetyl-CoA C-acetyltransferase: GSN03_17090, GSN03_19055, GSN03_25620; acetyl-CoA acyltransferase: GSN03_23940.
25. Butanoyl-CoA <=> Crotonoyl-CoA. Butanoyl-CoA + FAD <=> FADH2 + Crotonoyl-CoA (R01175, EC 1.3.8.1). Catalysed by butyryl-CoA dehydrogenase: acdA.
26. Crotonoyl-CoA <=> (S)-3-Hydroxybutanoyl-CoA. (S)-3-Hydroxybutanoyl-CoA <=> Crotonoyl-CoA + H2O (R03026, EC 4.2.1.150, 4.2.1.17). Catalysed by short-chain-enoyl-CoA hydratase: GSN03_12370, GSN03_14710; enoyl-CoA hydratase: GSN03_21490.
27. (S)-3-Hydroxybutanoyl-CoA <=> Acetoacetyl-CoA. (S)-3-Hydroxybutanoyl-CoA + NAD+ <=> Acetoacetyl-CoA + NADH + H+ (R01975, EC 1.1.1.35). Catalysed by 3-hydroxyacyl-CoA dehydrogenase: GSN03_23945.
28. Acetoacetyl-CoA <=> Acetyl-CoA. 2 Acetyl-CoA <=> CoA + Acetoacetyl-CoA (R00238, EC 2.3.1.16, 2.3.1.9). Catalysed by acetyl-CoA C-acetyltransferase: GSN03_17090, GSN03_19055, GSN03_25620; acetyl-CoA acyltransferase: GSN03_23940.

## Reaction sequence 60
1. L-Glutamate <=> L-Glutamyl-tRNA(Glu). tRNA(Glu) + L-Glutamate + ATP <=> L-Glutamyl-tRNA(Glu) + Diphosphate + AMP (R05578, EC 6.1.1.24). Catalysed by nondiscriminating glutamyl-tRNA synthetase: gltX (GSN03_00495).
2. L-Glutamyl-tRNA(Glu) <=> (S)-4-Amino-5-oxopentanoate. Reaction R04109 (hemA), as in step 1 of reaction sequence 18.
3. (S)-4-Amino-5-oxopentanoate <=> 5-Aminolevulinate. Reaction R02272 (hemL), as in step 2 of reaction sequence 18.
4. 5-Aminolevulinate <=> Porphobilinogen. Reaction R00036 (hemB), as in step 3 of reaction sequence 18.
5. Porphobilinogen <=> Hydroxymethylbilane. Reaction R00084 (hemC), as in step 4 of reaction sequence 18.
6. Hydroxymethylbilane <=> Uroporphyrinogen III. Reaction R03165 (hemD, GSN03_10475), as in step 5 of reaction sequence 18.
7. Uroporphyrinogen III <=> Coproporphyrinogen III. Reaction R03197 (hemE), as in step 6 of reaction sequence 18.
8. Coproporphyrinogen III <=> Protoporphyrinogen IX. Coproporphyrinogen III + 2 S-Adenosyl-L-methionine <=> Protoporphyrinogen IX + 2 CO2 + 2 L-Methionine + 2 5'-Deoxyadenosine (R06895, EC 1.3.98.3). Catalysed by oxygen-independent coproporphyrinogen III oxidase: GSN03_04810, GSN03_20555.
9. Protoporphyrinogen IX <=> Protoporphyrin. Protoporphyrinogen IX + 3 Oxygen <=> Protoporphyrin + 3 Hydrogen peroxide (R03222, EC 1.3.3.4). Catalysed by protoporphyrinogen/coproporphyrinogen III oxidase: GSN03_11825.
10. Protoporphyrin <=> Heme. Protoporphyrin + Fe2+ <=> Heme + 2 H+ (R00310, EC 4.98.1.1). Catalysed by protoporphyrin/coproporphyrin ferrochelatase: hemH.

## Reaction sequence 61 (genes listed for only part of it)
1. L-Aspartate <=> 4-Phospho-L-aspartate. Reaction R00480 (GSN03_08815, dapG), as in step 1 of reaction sequence 11.
2. 4-Phospho-L-aspartate <=> L-Aspartate 4-semialdehyde. Reaction R02291 (GSN03_11890, asd), as in step 2 of reaction sequence 11.
3. L-Aspartate 4-semialdehyde <=> (2S,4S)-4-Hydroxy-2,3,4,5-tetrahydrodipicolinate. Reaction R10147 (dapA), as in step 3 of reaction sequence 11.
4. (2S,4S)-4-Hydroxy-2,3,4,5-tetrahydrodipicolinate <=> 2,3,4,5-Tetrahydrodipicolinate. Reaction R04198 (dapB), as in step 4 of reaction sequence 11. Alternatively: Reaction R04199 (dapB), as in step 4 of reaction sequence 11.
5. 2,3,4,5-Tetrahydrodipicolinate <=> N-Succinyl-2-L-amino-6-oxoheptanedioate. Reaction R04365. No gene is listed for this step.
6. N-Succinyl-2-L-amino-6-oxoheptanedioate <=> N-Succinyl-LL-2,6-diaminoheptanedioate. N-Succinyl-LL-2,6-diaminoheptanedioate + 2-Oxoglutarate <=> N-Succinyl-2-L-amino-6-oxoheptanedioate + L-Glutamate (R04475, EC 2.6.1.17). Catalysed by acetylornithine/N-succinyldiaminopimelate aminotransferase: GSN03_14565, GSN03_19605.
7. N-Succinyl-LL-2,6-diaminoheptanedioate <=> LL-2,6-Diaminoheptanedioate. N-Succinyl-LL-2,6-diaminoheptanedioate + H2O <=> Succinate + LL-2,6-Diaminoheptanedioate (R02734, EC 3.5.1.18). Catalysed by succinyl-diaminopimelate desuccinylase: pepV (GSN03_22385).
8. LL-2,6-Diaminoheptanedioate <=> meso-2,6-Diaminoheptanedioate. Reaction R02735 (dapF), as in step 8 of reaction sequence 11.
9. meso-2,6-Diaminoheptanedioate <=> L-Lysine. Reaction R00451 (lysA), as in step 9 of reaction sequence 11.

## Reaction sequence 62
1. ADP <=> dADP. dADP + Thioredoxin disulfide + H2O <=> Thioredoxin + ADP (R02017, EC 1.17.4.1). Catalysed by ribonucleoside-diphosphate reductase beta chain: nrdF (GSN03_06850).
2. dADP <=> dATP. ATP + dADP <=> ADP + dATP (R01137, EC 2.7.4.6). Catalysed by nucleoside-diphosphate kinase: GSN03_07675.
3. New starting compound: GDP <=> dGDP. dGDP + Thioredoxin disulfide + H2O <=> GDP + Thioredoxin (R02019, EC 1.17.4.1). Catalysed by ribonucleoside-diphosphate reductase beta chain: nrdF.
4. dGDP <=> dGTP. ATP + dGDP <=> ADP + dGTP (R01857, EC 2.7.4.6). Catalysed by nucleoside-diphosphate kinase: GSN03_07675.
5. New starting compound: CDP <=> dCDP. dCDP + Thioredoxin disulfide + H2O <=> Thioredoxin + CDP (R02024, EC 1.17.4.1). Catalysed by ribonucleoside-diphosphate reductase beta chain: nrdF.
6. dCDP <=> dCTP. ATP + dCDP <=> ADP + dCTP (R02326, EC 2.7.4.6). Catalysed by nucleoside-diphosphate kinase: GSN03_07675.
7. New starting compound: UDP <=> dUDP. dUDP + Thioredoxin disulfide + H2O <=> Thioredoxin + UDP (R02018, EC 1.17.4.1). Catalysed by ribonucleoside-diphosphate reductase beta chain: nrdF.
8. dUDP <=> dUTP. ATP + dUDP <=> ADP + dUTP (R02331, EC 2.7.4.6). Catalysed by nucleoside-diphosphate kinase: GSN03_07675.

## Reaction sequence 63 (genes listed for only part of it)
1. Sulfur-carrier protein <=> Adenylyl-[sulfur-carrier protein]. Sulfur-carrier protein + ATP <=> Adenylyl-[sulfur-carrier protein] + Diphosphate (R07459, EC 2.7.7.73). Catalysed by sulfur carrier protein ThiS adenylyltransferase: thiF (GSN03_04090).
2. Adenylyl-[sulfur-carrier protein] <=> Thiocarboxy-[sulfur-carrier protein]. [Enzyme]-S-sulfanylcysteine + Adenylyl-[sulfur-carrier protein] + Reduced acceptor <=> AMP + Thiocarboxy-[sulfur-carrier protein] + [Enzyme]-cysteine + Acceptor (R07461, EC 2.8.1.4). Catalysed by tRNA uracil 4-sulfurtransferase: thiI (GSN03_22095).
3. New starting compound: Glycine <=> Iminoglycine. Glycine + Oxygen <=> Iminoglycine + Hydrogen peroxide (R07463, EC 1.4.3.19). Catalysed by glycine oxidase: thiO (GSN03_04075).
4. 1-Deoxy-D-xylulose 5-phosphate + Iminoglycine + Thiocarboxy-[sulfur-carrier protein] <=> 2-[(2R,5Z)-2-Carboxy-4-methylthiazol-5(2H)-ylidene]ethyl phosphate. 1-Deoxy-D-xylulose 5-phosphate + Iminoglycine + Thiocarboxy-[sulfur-carrier protein] <=> 2-[(2R,5Z)-2-Carboxy-4-methylthiazol-5(2H)-ylidene]ethyl phosphate + Sulfur-carrier protein + 2 H2O (R10247, EC 2.8.1.10). Catalysed by thiazole synthase: thiG (GSN03_04085).
5. 2-[(2R,5Z)-2-Carboxy-4-methylthiazol-5(2H)-ylidene]ethyl phosphate <=> 2-(2-Carboxy-4-methylthiazol-5-yl)ethyl phosphate (R09977, EC 5.3.99.10). Catalysed by thiazole tautomerase (transcriptional regulator TenI): tenI (GSN03_04070).
6. New starting compound: Aminoimidazole ribotide <=> 4-Amino-2-methyl-5-(phosphooxymethyl)pyrimidine. Aminoimidazole ribotide + S-Adenosyl-L-methionine <=> 4-Amino-2-methyl-5-(phosphooxymethyl)pyrimidine + 5'-Deoxyadenosine + L-Methionine + Formate + CO (R03472, EC 4.1.99.17). Catalysed by phosphomethylpyrimidine synthase: thiC (GSN03_24840).
7. 4-Amino-2-methyl-5-(phosphooxymethyl)pyrimidine <=> 4-Amino-5-hydroxymethyl-2-methylpyrimidine diphosphate. Reaction R04509 (thiD), as in step 3 of reaction sequence 46.
8. 4-Amino-5-hydroxymethyl-2-methylpyrimidine diphosphate + 2-(2-Carboxy-4-methylthiazol-5-yl)ethyl phosphate <=> Thiamin monophosphate. 4-Amino-5-hydroxymethyl-2-methylpyrimidine diphosphate + 2-(2-Carboxy-4-methylthiazol-5-yl)ethyl phosphate <=> Thiamin monophosphate + Diphosphate + CO2 (R10712, EC 2.5.1.3). Catalysed by thiamine-phosphate pyrophosphorylase: thiE.
9. Thiamin monophosphate <=> Thiamin diphosphate. Reaction R00617. No gene is listed for this step.

## Reaction sequence 64 (genes listed for only part of it)
1. L-Lysine <=> 5-Aminopentanamide. Reaction R00449. No gene is listed for this step.
2. 5-Aminopentanamide <=> 5-Aminopentanoate. Reaction R02273. No gene is listed for this step.
3. 5-Aminopentanoate <=> 5-Oxopentanoate. 5-Aminopentanoate + 2-Oxoglutarate <=> 5-Oxopentanoate + L-Glutamate (R02274, EC 2.6.1.48). Catalysed by 4-aminobutyrate aminotransferase / (S)-3-amino-2-methylpropionate transaminase / 5-aminovalerate transaminase: gabT (GSN03_01775).
4. 5-Oxopentanoate <=> Glutarate. 5-Oxopentanoate + NAD+ + H2O <=> Glutarate + NADH + H+ (R02401, EC 1.2.1.20). Catalysed by succinate-semialdehyde dehydrogenase / glutarate-semialdehyde dehydrogenase: gabD (GSN03_01785).
5. Glutarate + 2-Oxoglutarate <=> (S)-2-Hydroxyglutarate + Succinate. Glutarate + 2-Oxoglutarate + Oxygen <=> (S)-2-Hydroxyglutarate + Succinate + CO2 (R12216, EC 1.14.11.64). Catalysed by glutarate dioxygenase: csiD (GSN03_04955).
6. (S)-2-Hydroxyglutarate <=> 2-Oxoglutarate. (S)-2-Hydroxyglutarate + Quinone <=> 2-Oxoglutarate + Hydroquinone (R12217, EC 1.1.5.13). Catalysed by (S)-2-hydroxyglutarate dehydrogenase: lhgO (GSN03_04960).
7. From the product of step 4: Glutarate <=> Glutaryl-CoA. Reaction R13035. No gene is listed for this step.
8. Glutaryl-CoA <=> Crotonoyl-CoA. Reaction R02488. No gene is listed for this step.
9. Crotonoyl-CoA <=> (S)-3-Hydroxybutanoyl-CoA. Reaction R03026 (GSN03_12370, GSN03_14710, GSN03_21490), as in step 26 of reaction sequence 59.
10. (S)-3-Hydroxybutanoyl-CoA <=> Acetoacetyl-CoA. Reaction R01975 (GSN03_23945), as in step 27 of reaction sequence 59.
11. Acetoacetyl-CoA <=> Acetyl-CoA. Reaction R00238 (GSN03_17090, GSN03_19055, GSN03_25620, GSN03_23940), as in step 28 of reaction sequence 59.

## Reaction sequence 65 (genes listed for only part of it)
1. L-Tryptophan <=> L-Formylkynurenine. L-Tryptophan + Oxygen <=> L-Formylkynurenine (R00678, EC 1.13.11.11). Catalysed by tryptophan 2,3-dioxygenase: kynA (GSN03_13345).
2. L-Formylkynurenine <=> L-Kynurenine. L-Formylkynurenine + H2O <=> Formate + L-Kynurenine (R01959, EC 3.5.1.9). Catalysed by arylformamidase: kynB (GSN03_13350).
3. L-Kynurenine <=> 3-Hydroxy-L-kynurenine. Reaction R01960. No gene is listed for this step.
4. 3-Hydroxy-L-kynurenine <=> 3-Hydroxyanthranilate. 3-Hydroxy-L-kynurenine + H2O <=> 3-Hydroxyanthranilate + L-Alanine (R02668, EC 3.7.1.3). Catalysed by kynureninase: kynU (GSN03_13355).
5. 3-Hydroxyanthranilate <=> 2-Amino-3-carboxymuconate semialdehyde. 3-Hydroxyanthranilate + Oxygen <=> 2-Amino-3-carboxymuconate semialdehyde (R02665, EC 1.13.11.6). Catalysed by 3-hydroxyanthranilate 3,4-dioxygenase: nbaC (GSN03_10120).
6. 2-Amino-3-carboxymuconate semialdehyde <=> Quinolinate. Quinolinate + H2O <=> 2-Amino-3-carboxymuconate semialdehyde (R04293). Non-enzymatic.
7. Quinolinate <=> Nicotinate D-ribonucleotide. Reaction R03348 (nadC), as in step 3 of reaction sequence 31.
8. Nicotinate D-ribonucleotide <=> Deamino-NAD+. Reaction R03005 (GSN03_20630), as in step 4 of reaction sequence 31.
9. Deamino-NAD+ <=> NAD+. Reaction R00189 (nadE), as in step 5 of reaction sequence 31.

## Reaction sequence 66
1. L-Glutamine <=> Carbamoyl phosphate. 2 ATP + L-Glutamine + HCO3- + H2O <=> 2 ADP + Orthophosphate + L-Glutamate + Carbamoyl phosphate (R00575, EC 6.3.5.5). Catalysed by carbamoyl-phosphate synthase large subunit: carB (GSN03_18365); carbamoyl-phosphate synthase small subunit: carA (GSN03_18370).
2. Carbamoyl phosphate <=> N-Carbamoyl-L-aspartate. Carbamoyl phosphate + L-Aspartate <=> Orthophosphate + N-Carbamoyl-L-aspartate (R01397, EC 2.1.3.2). Catalysed by aspartate carbamoyltransferase catalytic subunit: pyrB (GSN03_18380).
3. N-Carbamoyl-L-aspartate <=> (S)-Dihydroorotate. (S)-Dihydroorotate + H2O <=> N-Carbamoyl-L-aspartate (R01993, EC 3.5.2.3). Catalysed by dihydroorotase: pyrC (GSN03_18375), GSN03_23135.
4. (S)-Dihydroorotate <=> Orotate. (S)-Dihydroorotate + NAD+ <=> Orotate + H+ + NADH (R01869, EC 1.3.1.14). Catalysed by dihydroorotate dehydrogenase electron transfer subunit: pyrK (GSN03_18360); dihydroorotate dehydrogenase (NAD+) catalytic subunit: pyrD (GSN03_18355).
5. Orotate + 5-Phospho-alpha-D-ribose 1-diphosphate <=> Orotidine 5'-phosphate. Orotidine 5'-phosphate + Diphosphate <=> Orotate + 5-Phospho-alpha-D-ribose 1-diphosphate (R01870, EC 2.4.2.10). Catalysed by orotate phosphoribosyltransferase: pyrE (GSN03_18345).
6. Orotidine 5'-phosphate <=> UMP. Orotidine 5'-phosphate <=> UMP + CO2 (R00965, EC 4.1.1.23). Catalysed by orotidine-5'-phosphate decarboxylase: pyrF (GSN03_18350).

## Reaction sequence 67 (genes listed for only part of it)
1. L-Leucine <=> 4-Methyl-2-oxopentanoate. L-Leucine + 2-Oxoglutarate <=> 4-Methyl-2-oxopentanoate + L-Glutamate (R01090, EC 2.6.1.42). Catalysed by branched-chain amino acid aminotransferase: ilvE.
2. 4-Methyl-2-oxopentanoate + Enzyme N6-(lipoyl)lysine => [Dihydrolipoyllysine-residue (2-methylpropanoyl)transferase] S-(3-methylbutanoyl)dihydrolipoyllysine. 4-Methyl-2-oxopentanoate + Thiamin diphosphate <=> 3-Methyl-1-hydroxybutyl-ThPP + CO2 (R07601, EC 1.2.4.4). Catalysed by 2-oxoisovalerate dehydrogenase E1 component subunit alpha: bfmBAA (GSN03_19760); 2-oxoisovalerate dehydrogenase E1 component subunit beta: bfmBAB (GSN03_19755). Then: 3-Methyl-1-hydroxybutyl-ThPP + Enzyme N6-(lipoyl)lysine <=> [Dihydrolipoyllysine-residue (2-methylpropanoyl)transferase] S-(3-methylbutanoyl)dihydrolipoyllysine + Thiamin diphosphate (R07602, EC 1.2.4.4). Catalysed by 2-oxoisovalerate dehydrogenase E1 component subunit alpha: bfmBAA; 2-oxoisovalerate dehydrogenase E1 component subunit beta: bfmBAB.
3. [Dihydrolipoyllysine-residue (2-methylpropanoyl)transferase] S-(3-methylbutanoyl)dihydrolipoyllysine <=> 3-Methylbutanoyl-CoA + Enzyme N6-(dihydrolipoyl)lysine. 3-Methylbutanoyl-CoA + Enzyme N6-(dihydrolipoyl)lysine <=> CoA + [Dihydrolipoyllysine-residue (2-methylpropanoyl)transferase] S-(3-methylbutanoyl)dihydrolipoyllysine (R04097, EC 2.3.1.168). Catalysed by 2-oxoisovalerate dehydrogenase E2 component (dihydrolipoyl transacylase): GSN03_19750.
4. Enzyme N6-(dihydrolipoyl)lysine <=> Enzyme N6-(lipoyl)lysine. Reaction R07618 (lpdA), as in step 6 of reaction sequence 2.
5. From the product of step 3: 3-Methylbutanoyl-CoA <=> 3-Methylcrotonyl-CoA. Reaction R04095. No gene is listed for this step.
6. 3-Methylcrotonyl-CoA <=> 3-Methylglutaconyl-CoA. Reaction R04138. No gene is listed for this step.
7. 3-Methylglutaconyl-CoA <=> (S)-3-Hydroxy-3-methylglutaryl-CoA. Reaction R02085. No gene is listed for this step.
8. (S)-3-Hydroxy-3-methylglutaryl-CoA <=> Acetoacetate. (S)-3-Hydroxy-3-methylglutaryl-CoA <=> Acetyl-CoA + Acetoacetate (R01360, EC 4.1.3.4). Catalysed by hydroxymethylglutaryl-CoA lyase: mvaB (GSN03_12365).

## Reaction sequence 68 (genes listed for only part of it)
1. L-Tryptophan <=> L-Formylkynurenine. Reaction R00678 (kynA), as in step 1 of reaction sequence 65.
2. L-Formylkynurenine <=> L-Kynurenine. Reaction R01959 (kynB), as in step 2 of reaction sequence 65.
3. L-Kynurenine <=> 3-Hydroxy-L-kynurenine. Reaction R01960. No gene is listed for this step.
4. 3-Hydroxy-L-kynurenine <=> 3-Hydroxyanthranilate. Reaction R02668 (kynU), as in step 4 of reaction sequence 65.
5. 3-Hydroxyanthranilate <=> 2-Amino-3-carboxymuconate semialdehyde. Reaction R02665 (nbaC), as in step 5 of reaction sequence 65.
6. 2-Amino-3-carboxymuconate semialdehyde <=> 2-Aminomuconate semialdehyde. 2-Amino-3-carboxymuconate semialdehyde <=> 2-Aminomuconate semialdehyde + CO2 (R04323, EC 4.1.1.45). Catalysed by aminocarboxymuconate-semialdehyde decarboxylase: GSN03_10125.
7. 2-Aminomuconate semialdehyde <=> 2-Aminomuconate. 2-Aminomuconate semialdehyde + NAD+ + H2O <=> 2-Aminomuconate + H+ + NADH (R03889, EC 1.2.1.32). Catalysed by aminomuconate-semialdehyde/2-hydroxymuconate-6-semialdehyde dehydrogenase: GSN03_10135.

## Reaction sequence 69
1. UDP <=> dUDP. Reaction R02018 (nrdF), as in step 7 of reaction sequence 62.
2. dUDP <=> dUTP. Reaction R02331 (GSN03_07675), as in step 8 of reaction sequence 62.
3. dUTP <=> dUMP. dUTP + H2O <=> dUMP + Diphosphate (R02100, EC 3.6.1.23). Catalysed by dUTP diphosphatase: GSN03_26570.
4. dUMP <=> dTMP. dUMP + 5,10-Methylenetetrahydrofolate <=> Dihydrofolate + dTMP (R02101, EC 2.1.1.45). Catalysed by thymidylate synthase: thyA (GSN03_10745).
5. dTMP <=> dTDP. ATP + dTMP <=> ADP + dTDP (R02094, EC 2.7.4.9). Catalysed by dTMP kinase: GSN03_00185.
6. dTDP <=> dTTP. ATP + dTDP <=> ADP + dTTP (R02093, EC 2.7.4.6). Catalysed by nucleoside-diphosphate kinase: GSN03_07675.

## Reaction sequence 70 (genes listed for only part of it)
1. L-Tyrosine <=> 3-(4-Hydroxyphenyl)pyruvate. L-Tyrosine + 2-Oxoglutarate <=> 3-(4-Hydroxyphenyl)pyruvate + L-Glutamate (R00734, EC 2.6.1.1, 2.6.1.9). Catalysed by aspartate aminotransferase: aspB (GSN03_07825); histidinol-phosphate aminotransferase: GSN03_07690, GSN03_14245. Alternatively: L-Tyrosine + H2O + Oxygen <=> 3-(4-Hydroxyphenyl)pyruvate + Ammonia + Hydrogen peroxide (R00729, EC 1.4.3.2). Catalysed by L-amino-acid oxidase: GSN03_09425, GSN03_09860.
2. 3-(4-Hydroxyphenyl)pyruvate <=> Homogentisate. 3-(4-Hydroxyphenyl)pyruvate + Oxygen <=> Homogentisate + CO2 (R02521, EC 1.13.11.27). Catalysed by 4-hydroxyphenylpyruvate dioxygenase: hppD (GSN03_01220).
3. Homogentisate <=> 4-Maleylacetoacetate. Homogentisate + Oxygen <=> 4-Maleylacetoacetate (R02519, EC 1.13.11.5). Catalysed by homogentisate 1,2-dioxygenase: GSN03_01230.
4. 4-Maleylacetoacetate <=> 4-Fumarylacetoacetate. Reaction R03181. No gene is listed for this step.
5. 4-Fumarylacetoacetate <=> Acetoacetate + Fumarate. Reaction R01364. No gene is listed for this step.

## Reaction sequence 71
1. Sulfate <=> Adenylyl sulfate. ATP + Sulfate <=> Diphosphate + Adenylyl sulfate (R00529, EC 2.7.7.4). Catalysed by sulfate adenylyltransferase: sat (GSN03_07220).
2. Adenylyl sulfate <=> 3'-Phosphoadenylyl sulfate. ATP + Adenylyl sulfate <=> ADP + 3'-Phosphoadenylyl sulfate (R00509, EC 2.7.1.25). Catalysed by adenylylsulfate kinase: cysC (GSN03_07225).
3. 3'-Phosphoadenylyl sulfate <=> Sulfite. Thioredoxin + 3'-Phosphoadenylyl sulfate <=> Thioredoxin disulfide + Sulfite + Adenosine 3',5'-bisphosphate (R02021, EC 1.8.4.8). Catalysed by phosphoadenosine phosphosulfate reductase: GSN03_07215.
4. Sulfite <=> Hydrogen sulfide. Hydrogen sulfide + 3 NADP+ + 3 H2O <=> Sulfite + 3 NADPH + 3 H+ (R00858, EC 1.8.1.2). Catalysed by sulfite reductase (NADPH) flavoprotein alpha-component: GSN03_22635.

Name of this pathway: Metabolic pathways - Bacillus nitratireducens
KEGG pathway bnt01100
